SRR9206348.asm1 (Gibbons-Lab/2021_microbiome_course_data): Polyprenyl Metabolism
Organism: an organism or community that the file does not name
8 reactions and 4 genes.
The model file names no subsystems; reactions are grouped by the subsystem or pathway that their identifiers have in BiGG, VMH, KEGG or MetaCyc, so a group may be only a fragment of its pathway.

1. HMEDS
   2-C-methyl-D-erythritol 2,4-cyclodiphosphate + 2 Reduced ferredoxin => 2 Oxidized ferredoxin + H2O + Hmbpp c  (cytosol)
   Genes: k141_41_489

2. HMEDR
   2 H+ + Hmbpp c + Nicotinamide adenine dinucleotide - reduced => H2O + Isopentenyl diphosphate + Nicotinamide adenine dinucleotide  (cytosol)
   Genes: k141_49_42

3. DCPDPS
   Farnesyl diphosphate + 7 Isopentenyl diphosphate => (E,E,E,E,E,E,E,Z,Z) Decaprenyl diphosphate + 7 Diphosphate  (cytosol)

4. UDPDPS2
   (E,E,E,E,E,E,E,Z,Z) Decaprenyl diphosphate + Isopentenyl diphosphate + H+ => Diphosphate + Undecaprenyl diphosphate  (cytosol)
   Genes: k141_58_16

5. Decaprenyl synthase, EC 2.5.1.91
   Farnesyl diphosphate + 7 Isopentenyl diphosphate => All trans Decaprenyl diphosphate + 7 Diphosphate  (cytosol)
   Genes: k141_3_297 or k141_58_16

6. Undecaprenyl-diphosphate synthase
   All trans Decaprenyl diphosphate + Isopentenyl diphosphate + H+ => Diphosphate + Undecaprenyl diphosphate  (cytosol)
   Genes: k141_58_16

7. IPDPUDCT
   Geranylgeranyl diphosphate + 7 Isopentenyl diphosphate + H+ => 7 Diphosphate + Undecaprenyl diphosphate  (cytosol)
   Genes: k141_58_16

8. 2C-methyl-D-erythritol 2,4 cyclodiphosphate dehydratase
   2-C-methyl-D-erythritol 2,4-cyclodiphosphate + H+ => 1-hydroxy-2-methyl-2-(E)-butenyl 4-diphosphate + H2O  (cytosol)
   Genes: k141_41_489